Path2Models BMID000000140475: Citrate cycle (TCA cycle)
Organism: Streptococcus pneumoniae (strain P1031)
17 reactions and 12 genes.
The model assigns no subsystems; reactions are grouped by the KEGG pathway of their KEGG reaction, so a group may be only a fragment of its pathway. Arrows are two-way because the pipeline did not curate directions.

- H(+) + oxalatosuccinate(3-) <-> CO(2) + 2-oxoglutarate in the intracellular. oxalosuccinate carboxy-lyase (2-oxoglutarate-forming) (EC 1.1.1.41, 1.1.1.42, 4.1.1.-), no gene assigned. KEGG R00268.
- 2 H(+) + CO(2) + 2 reduced ferredoxin + succinyl-CoA(5-) <-> CoA + 2 oxidized ferredoxin + 2-oxoglutarate in the intracellular. 2-oxoglutarate:ferredoxin oxidoreductase (decarboxylating) (EC 1.2.7.3), encoded by SPP_1204. KEGG R01197.
- 2 H(+) + 2-oxoglutarate + Thiamine diphosphate <-> CO(2) + 3-Carboxy-1-hydroxypropyl-ThPP in the intracellular. R00621 (EC 1.2.4.2), encoded by SPP_1204. KEGG R00621.
- [Dihydrolipoyllysine-residue succinyltransferase] S-succinyldihydrolipoyllysine + Thiamine diphosphate <-> 3-Carboxy-1-hydroxypropyl-ThPP + Enzyme N6-(lipoyl)lysine in the intracellular. R03316 (EC 1.2.4.2), encoded by SPP_1204. KEGG R03316.
- H(+) + [Dihydrolipoyllysine-residue acetyltransferase] S-acetyldihydrolipoyllysine + Thiamine diphosphate <-> 2-Hydroxyethyl-ThPP + Enzyme N6-(lipoyl)lysine in the intracellular. R03270 (EC 1.2.4.1), encoded by SPP_1206 or SPP_1207 or SPP_1204 or SPP_1205. KEGG R03270.
- H(+) + H(+) + pyruvate + Thiamine diphosphate <-> CO(2) + 2-Hydroxyethyl-ThPP in the intracellular. pyruvate:thiamin diphosphate acetaldehydetransferase (decarboxylating) (EC 1.2.4.1, 2.2.1.6, 4.1.1.1), encoded by SPP_1206 or SPP_1207 or SPP_0475 or SPP_0476 or SPP_1204 or SPP_1205 or MetaCyc_GHE7_1184_MONOMER or MetaCyc_GHE7_1185_MONOMER. KEGG R00014.
- H(+) + CO(2) + reduced ferredoxin + acetyl-CoA(4-) <-> CoA + oxidized ferredoxin + pyruvate in the intracellular. pyruvate:ferredoxin 2-oxidoreductase (CoA-acetylating) (EC 1.2.7.-, 1.2.7.1), encoded by SPP_0303 or SPP_0493 or SPP_1204 or SPP_1205 or SPP_1206 or SPP_1207. KEGG R01196.
- CO(2) + ADP + phosphoenolpyruvate <-> ATP + oxaloacetate in the intracellular. ATP:oxaloacetate carboxy-lyase (transphosphorylating;phosphoenolpyruvate-forming) (EC 4.1.1.49), encoded by SPP_1074. KEGG R00341.
- H(+) + oxaloacetate + GTP <-> CO(2) + GDP(2-) + phosphoenolpyruvate in the intracellular. GTP:oxaloacetate carboxy-lyase (adding GTP;phosphoenolpyruvate-forming) (EC 4.1.1.32), encoded by SPP_1074. KEGG R00431.
- H(+) + CO(2) + phosphoenolpyruvate + IDP <-> ITP(3-) + oxaloacetate in the intracellular. ITP:oxaloacetate carboxy-lyase (adding ITP; phosphoenolpyruvate-forming) (EC 4.1.1.32, 4.1.1.49), encoded by SPP_1074. KEGG R00726.
- H(+) + NADH(2-) + oxaloacetate <-> NAD(+) + (S)-malate in the intracellular. (S)-malate:NAD+ oxidoreductase (EC 1.1.1.299, 1.1.1.37, 1.1.1.38), encoded by MetaCyc_GHE7_1234_MONOMER. KEGG R00342.
- H2O + fumarate(2-) <-> (S)-malate in the intracellular. (S)-malate hydro-lyase (fumarate-forming) (EC 4.2.1.2), no gene assigned. KEGG R01082.
- H(+) + NADH(2-) + Enzyme N6-(lipoyl)lysine <-> dihydrolipoylprotein + NAD(+) in the intracellular. enzyme N6-(dihydrolipoyl)lysine:NAD+ oxidoreductase (EC 1.8.1.4), encoded by SPP_1204 or SPP_1205 or SPP_1206 or SPP_1207. KEGG R07618.
- dihydrolipoylprotein + acetyl-CoA(4-) <-> CoA + [Dihydrolipoyllysine-residue acetyltransferase] S-acetyldihydrolipoyllysine in the intracellular. acetyl-CoA:enzyme N6-(dihydrolipoyl)lysine S-acetyltransferase (EC 2.3.1.12), encoded by SPP_1205 or SPP_1204 or SPP_1206 or SPP_1207. KEGG R02569.
- dihydrolipoylprotein + succinyl-CoA(5-) <-> CoA + [Dihydrolipoyllysine-residue succinyltransferase] S-succinyldihydrolipoyllysine in the intracellular. succinyl-CoA:enzyme N6-(dihydrolipoyl)lysine S-succinyltransferase (EC 2.3.1.61), encoded by SPP_1204. KEGG R02570.
- H2O + acetyl-CoA(4-) + oxaloacetate <-> H(+) + CoA + citrate in the intracellular. acetyl-CoA:oxaloacetate C-acetyltransferase (thioester-hydrolysing) (EC 2.3.3.1, 2.3.3.3, 4.1.3.7), no gene assigned. KEGG R00351.
- H2O + cis-aconitate(3-) <-> citrate in the intracellular. citrate hydro-lyase (cis-aconitate-forming) (EC 4.2.1.3, 4.2.1.4), no gene assigned. KEGG R01325.